2-carboxy-1,4-naphthoquinol biosynthesis in Haemophilus haemolyticus
Subsystem of Generated by homology with MetaCyc database (JunGeng/Microbiota-D3), a genome-scale metabolic model of Haemophilus haemolyticus. It holds 7 reactions and 7 genes.

- chorismate <=> isochorismate in the system. isochorismate synthase;vibriobactin-specific isochorismate synthase (EC 5.4.4.2), encoded by WP_075564381.1.
- 2-oxoglutarate + isochorismate + H+ => CO2 + 2-succinyl-5-enolpyruvoyl-6-hydroxy-3-cyclohexene-1-carboxylate in the system. 2-succinyl-6-hydroxy-2,4-cyclohexadiene-1-carboxylate synthase;2-succinyl-5-enolpyruvyl-6-hydroxy-3-cyclohexene-1-carboxylate synthase (EC 2.2.1.9), encoded by WP_005645770.1.
- 2-succinyl-5-enolpyruvoyl-6-hydroxy-3-cyclohexene-1-carboxylate => (1R,6R)-6-hydroxy-2-succinylcyclohexa-2,4-diene-1-carboxylate + pyruvate in the system. (1R,6R)-2-succinyl-6-hydroxy-2,4-cyclohexadiene-1-carboxylate synthase (EC 4.2.99.20), encoded by WP_005645665.1.
- (1R,6R)-6-hydroxy-2-succinylcyclohexa-2,4-diene-1-carboxylate => 2-succinylbenzoate + H2O in the system. o-succinylbenzoate synthase;O-succinylbenzoate synthase (EC 4.2.1.113), encoded by WP_075564377.1.
- ATP + CoA + 2-succinylbenzoate => AMP + 4-(2'-carboxyphenyl)-4-oxobutyryl-CoA + diphosphate in the system. 2-succinylbenzoate--CoA ligase;o-succinylbenzoatemdashCoA ligase;o-succinylbenzoate--CoA ligase;O-succinylbenzoate-CoA ligase (EC 6.2.1.26), encoded by WP_005646485.1.
- 4-(2'-carboxyphenyl)-4-oxobutyryl-CoA + H+ => 1,4-dihydroxy-2-naphthoyl-CoA + H2O in the system. 1,4-dihydroxy-2-naphthoyl-CoA synthase (EC 4.1.3.36), encoded by menB [WP_005626704.1].
- 1,4-dihydroxy-2-naphthoyl-CoA + H2O => CoA + 1,4-dihydroxy-2-naphthoate + H+ in the system. 1,4-dihydroxy-2-naphthoyl-CoA hydrolase;1,4-dihydroxy-2-naphthoyl-CoA thiolesterase;1,4-dihydroxy-2-naphthoyl-CoA thioesterase (EC 3.1.2.28), encoded by WP_005646386.1.